iCdJ794_metdraw (csbl/Jenior_CdifficileGENRE_2021): Pentose and glucuronate interconversions
Organism: Clostridioides difficile 630
7 reactions and 9 genes.
The model file names no subsystems; reactions are grouped by the subsystem or pathway that their identifiers have in BiGG, VMH, KEGG or MetaCyc, so a group may be only a fragment of its pathway.

reaction | equation | compartment | EC | gene rule | PMID
L-ribulose-5-phosphate 4-epimerase | L-ribulose-5-phosphate <=> D-Xylulose5-phosphate | cytosol | 5.1.3.4 | 272563.8.peg.2392 | -
ATP:D-ribulose 5-phosphotransferase | D-Ribulose + ATP => ADP + H+ + D-Ribulose5-phosphate | cytosol | 2.7.1.16, 2.7.1.47 | 272563.8.peg.1677 | -
L-Arabinose aldose-ketose-isomerase | L-Arabinose <=> L-Ribulose | cytosol | 5.3.1.4 | 272563.8.peg.2613 | -
D-xylose aldose-ketose-isomerase | Xylose <=> D-Lyxulose | cytosol | 5.3.1.5 | 272563.8.peg.3208 or 272563.8.peg.3438 | -
ATP:D-xylulose 5-phosphotransferase | ATP + D-Lyxulose => D-Xylulose5-phosphate + ADP + H+ | cytosol | 2.7.1.17 | 272563.8.peg.3209 | -
UTP:alpha-D-glucose-1-phosphate uridylyltransferase | Glucose-1-phosphate + UTP <=> PPi + UDP-glucose | cytosol | 2.7.7.9 | 272563.8.peg.2840 or 272563.8.peg.3656 | -
UDP-glucose:NAD+ 6-oxidoreductase | H2O + UDP-glucose + 2 NAD <=> UDPglucuronate + 3 H+ + 2 NADH | cytosol | 1.1.1.22 | 272563.8.peg.2898 | -